Anaplerotic Reactions in Pseudomonas putida KT2440
Subsystem of m9-EX_fer_e:2.91Context_Model (extrevaro/e-merlin), a genome-scale metabolic model of Pseudomonas putida KT2440. It holds 6 reactions and 7 genes.
The model file names no subsystems; reactions are grouped by the subsystem or pathway that their identifiers have in BiGG, VMH, KEGG or MetaCyc, so a group may be only a fragment of its pathway.

1. Isocitrate lyase, EC 4.1.3.1
   Isocitrate → Glyoxylate + Succinate  (cytosol)
   Genes: PP_4116

2. Malate synthase, EC 2.3.3.9
   Acetyl-CoA + Glyoxylate + H2O → CoA + H+ + L-Malate  (cytosol)
   Genes: PP_0356

3. Inorganic diphosphatase, EC 3.6.1.1
   H2O + Diphosphate → H+ + 2 Phosphate  (cytosol)
   Genes: PP_0538 or PP_1620 or PP_5216

4. Inorganic triphosphatase, EC 3.6.1.25
   H2O + Inorganic triphosphate → H+ + Phosphate + Diphosphate  (cytosol)
   Genes: PP_5216

5. Phosphoenolpyruvate carboxylase, EC 4.1.1.31
   CO2 + H2O + Phosphoenolpyruvate → H+ + Oxaloacetate + Phosphate  (cytosol)
   Genes: PP_1505

6. Phosphoenolpyruvate carboxykinase, EC 4.1.1.49
   ATP C10H12N5O13P3 + Oxaloacetate → ADP C10H12N5O10P2 + CO2 + Phosphoenolpyruvate  (cytosol)
   Genes: PP_0253

Genes: PP_4116, PP_0356, PP_0538, PP_1620, PP_5216, PP_1505, PP_0253